One subsystem of Gut microbiome atlas model msp_1071, a genome-scale metabolic model of [Coprobacillus] sp. CAG:826 (metagenomic species pangenome msp_1071): 6 reactions.
The model file names no subsystems; reactions are grouped by the subsystem or pathway that their identifiers have in BiGG, VMH, KEGG or MetaCyc, so a group may be only a fragment of its pathway.

1. L-Glutamate:NADP+ oxidoreductase (deaminating), EC 1.4.1.3, 1.4.1.4
   NADPH + NH3 + 2-Oxoglutarate + H+ -> H2O + NADP + L-Glutamate  (cytosol)

2. L-Glutamate:ammonia ligase (ADP-forming), EC 6.3.1.2
   ATP + NH3 + L-Glutamate -> ADP + Phosphate + L-Glutamine + H+  (cytosol)

3. L-Glutamate:NADP+ oxidoreductase (transaminating), EC 1.4.1.13
   NADPH + 2-Oxoglutarate + L-Glutamine + H+ -> NADP + 2 L-Glutamate  (cytosol)

4. L-Glutamine:D-fructose-6-phosphate aminotransferase (hexose, EC 2.6.1.16
   L-Glutamine + D-fructose-6-phosphate -> L-Glutamate + D-Glucosamine phosphate  (cytosol)

5. L-Aspartic acid:oxygen oxidoreductase (deaminating), EC 1.4.3.2, 1.4.3.16
   H2O + O2 + L-Aspartate -> NH3 + H2O2 + Oxaloacetate  (cytosol)

6. L-Aspartate:ammonia ligase (AMP-forming), EC 6.3.1.1
   ATP + NH3 + L-Aspartate -> PPi + AMP + L-Asparagine  (cytosol)

Subsystem: Alanine, aspartate and glutamate metabolism